Pentose phosphate pathway - Streptococcus anginosus C1051
KEGG pathway sang00030
Organism: Streptococcus anginosus C1051 (Prokaryotes > Bacteria > Bacilli > Streptococcus)
Derived from the reference map by orthology, which does not show that the pathway is active here.
Class: Metabolism > Carbohydrate metabolism

Pentose phosphate pathway (Pentose phosphate cycle) (module M00004, complete in this genome):
1) beta-D-Glucose 6-phosphate => D-Glucono-1,5-lactone 6-phosphate. beta-D-Glucose 6-phosphate + NADP+ <=> D-Glucono-1,5-lactone 6-phosphate + NADPH + H+ (R02736, EC 1.1.1.363, 1.1.1.49). Catalysed by glucose-6-phosphate 1-dehydrogenase: zwf (SAIN_0687). Alternatively: beta-D-Glucose 6-phosphate + NAD+ <=> D-Glucono-1,5-lactone 6-phosphate + NADH + H+ (R10907, EC 1.1.1.363). Catalysed by glucose-6-phosphate 1-dehydrogenase: zwf.
2) D-Glucono-1,5-lactone 6-phosphate => 6-Phospho-D-gluconate. D-Glucono-1,5-lactone 6-phosphate + H2O <=> 6-Phospho-D-gluconate (R02035, EC 3.1.1.31). Catalysed by 6-phosphogluconolactonase: SAIN_0609.
3) 6-Phospho-D-gluconate => D-Ribulose 5-phosphate. 6-Phospho-D-gluconate + NADP+ <=> D-Ribulose 5-phosphate + CO2 + NADPH + H+ (R01528, EC 1.1.1.44). Catalysed by 6-phosphogluconate dehydrogenase: gnd (SAIN_1371). Alternatively: 6-Phospho-D-gluconate + NAD+ <=> D-Ribulose 5-phosphate + CO2 + NADH + H+ (R10221, EC 1.1.1.343). Catalysed by 6-phosphogluconate dehydrogenase: gnd.
4) D-Ribulose 5-phosphate <=> D-Xylulose 5-phosphate (R01529, EC 5.1.3.1). Catalysed by ribulose-phosphate 3-epimerase: rpe (SAIN_1637).
5) From the product of step 3: D-Ribulose 5-phosphate <=> D-Ribose 5-phosphate. D-Ribose 5-phosphate <=> D-Ribulose 5-phosphate (R01056, EC 5.3.1.6). Catalysed by ribose 5-phosphate isomerase A: rpiA (SAIN_1204).
6) D-Ribose 5-phosphate + D-Xylulose 5-phosphate <=> Sedoheptulose 7-phosphate + D-Glyceraldehyde 3-phosphate. Sedoheptulose 7-phosphate + D-Glyceraldehyde 3-phosphate <=> D-Ribose 5-phosphate + D-Xylulose 5-phosphate (R01641, EC 2.2.1.1). Catalysed by transketolase: tkt (SAIN_0204).
7) Sedoheptulose 7-phosphate + D-Glyceraldehyde 3-phosphate <=> D-Erythrose 4-phosphate + D-Fructose 6-phosphate (R08575, EC 2.2.1.2). Catalysed by transaldolase: fsa (SAIN_1221).
8) D-Erythrose 4-phosphate + D-Xylulose 5-phosphate <=> D-Fructose 6-phosphate + D-Glyceraldehyde 3-phosphate. D-Fructose 6-phosphate + D-Glyceraldehyde 3-phosphate <=> D-Erythrose 4-phosphate + D-Xylulose 5-phosphate (R01067, EC 2.2.1.1). Catalysed by transketolase: tkt.
9) D-Fructose 6-phosphate <=> alpha-D-Glucose 6-phosphate. alpha-D-Glucose 6-phosphate <=> D-Fructose 6-phosphate (R13199, EC 5.3.1.9). Catalysed by glucose-6-phosphate isomerase: pgi (SAIN_1652).
10) alpha-D-Glucose 6-phosphate <=> beta-D-Glucose 6-phosphate (R02739, EC 5.3.1.9). Catalysed by glucose-6-phosphate isomerase: pgi.

Formaldehyde assimilation, ribulose monophosphate pathway (module M00345, partly present):
1) D-Ribulose 5-phosphate + Formaldehyde <=> D-arabino-Hex-3-ulose 6-phosphate. Reaction R05338. No gene is listed for this step.
2) D-arabino-Hex-3-ulose 6-phosphate <=> D-Fructose 6-phosphate. Reaction R05339. No gene is listed for this step.
3) D-Fructose 6-phosphate => D-Fructose 1,6-bisphosphate. ATP + D-Fructose 6-phosphate <=> ADP + D-Fructose 1,6-bisphosphate (R00756, EC 2.7.1.11). Catalysed by 6-phosphofructokinase 1: pfkA (SAIN_1140).
4) D-Fructose 1,6-bisphosphate <=> D-Glyceraldehyde 3-phosphate. D-Fructose 1,6-bisphosphate <=> Glycerone phosphate + D-Glyceraldehyde 3-phosphate (R01068, EC 4.1.2.13). Catalysed by fructose-bisphosphate aldolase, class II: fba (SAIN_0315).

Further reactions:
* D-Ribose 5-phosphate <=> 5-Phospho-alpha-D-ribose 1-diphosphate. ATP + D-Ribose 5-phosphate <=> AMP + 5-Phospho-alpha-D-ribose 1-diphosphate (R01049, EC 2.7.6.1). Catalysed by ribose-phosphate pyrophosphokinase: prs1 (SAIN_0040).
* D-Fructose 1,6-bisphosphate => D-Fructose 6-phosphate. D-Fructose 1,6-bisphosphate + H2O <=> D-Fructose 6-phosphate + Orthophosphate (R00762, EC 3.1.3.11). Catalysed by fructose-1,6-bisphosphatase III: SAIN_0742.
* alpha-D-Glucose 6-phosphate <=> beta-D-Fructose 6-phosphate (R02740, EC 5.3.1.9). Catalysed by glucose-6-phosphate isomerase: pgi.
* alpha-D-Ribose 1-phosphate <=> D-Ribose 5-phosphate (R01057, EC 5.4.2.2). Catalysed by phosphoglucomutase: pgm (SAIN_1090), SAIN_1179.
* 2-Deoxy-D-ribose 5-phosphate <=> D-Glyceraldehyde 3-phosphate. 2-Deoxy-D-ribose 5-phosphate <=> D-Glyceraldehyde 3-phosphate + Acetaldehyde (R01066, EC 4.1.2.4). Catalysed by deoxyribose-phosphate aldolase: deoC (SAIN_1015).

Modules complete in this genome:
* Pentose phosphate pathway (Pentose phosphate cycle) (M00004)
* PRPP biosynthesis, ribose-5P => PRPP (M00005)
* Pentose phosphate pathway, oxidative phase, glucose-6P => ribulose-5P (M00006)
* Pentose phosphate pathway, non-oxidative phase, fructose-6P => ribose-5P (M00007)
